Andres (Talon-Jost/SynCom): cyanide degradation
Organism: an organism or community that the file does not name
3 reactions.

1. Cysteine hydrogen-sulfide-lyase (adding HCN), EC 4.4.1.9
   HCN + Cysteine <=> H+ + L-3-Cyanoalanine + H2S  (cytosol)

2. L-cysteine hydrogen-sulfide-lyase (adding HCN), EC 4.4.1.9
   L-Cysteine + HCN => H+ + L-3-Cyanoalanine + H2S  (cytosol)

3. Cysteine hydrogen-sulfide-lyase (adding HCN), EC 4.4.1.9
   HCN + D-Cysteine => H+ + L-3-Cyanoalanine + H2S  (cytosol)